Pathway: Sulfur relay system - Pteropus vampyrus (Indian flying fox)
KEGG pathway pgig04122
Organism: Pteropus vampyrus (Indian flying fox) (Eukaryotes > Animals > Mammals > Chiroptera)
The steps and any description are KEGG's general ones. This genome's genes are matched to them by orthology.
Class: Genetic Information Processing > Folding, sorting and degradation

Interactions and regulation (reference wiring, genes placed by orthology)
* NFS1 activates TST/MPST.
* TST/MPST activates MOCS3.
* CTU1 activates CTU2.
* NFS1 activates MOCS3.
* URM1 activates MOCS3.
* MOCS2 binds MOCS3.

Genes
* TST (120614854): thiosulfate/3-mercaptopyruvate sulfurtransferase [K01011; EC 2.8.1.1, 2.8.1.2]
* MPST (120614855): thiosulfate/3-mercaptopyruvate sulfurtransferase [K01011; EC 2.8.1.1, 2.8.1.2]
* MOCS2 (120608167): molybdopterin synthase catalytic subunit [K03635; EC 2.8.1.12]
* NFS1 (120603602): cysteine desulfurase, mitochondrial isoform X1 [K04487; EC 2.8.1.7]
* MOCS3 (120603819): adenylyltransferase and sulfurtransferase [K11996; EC 2.7.7.80, 2.8.1.11]
* URM1 (120601643): ubiquitin related modifier 1 [K12161]
* CTU1 (120583990): cytoplasmic tRNA 2-thiolation protein 1 [K14168; EC 2.7.7.-]
* CTU2 (120622890): cytoplasmic tRNA 2-thiolation protein 2 [K14169]
